Pentose and glucuronate interconversions in Halomonas elongata
Subsystem of Halomonas_elongata_ModelV2 (EnuhBlaise/Halomonas-elongata-Genome-Scale-Model), a genome-scale metabolic model of Halomonas elongata. It holds 3 reactions and 2 genes.
The model file names no subsystems; reactions are grouped by the subsystem or pathway that their identifiers have in BiGG, VMH, KEGG or MetaCyc, so a group may be only a fragment of its pathway.

1. Ribitol transport in via proton symporter
   H+ [extracellular space] + Ribitol [extracellular space] -> H+ [cytosol] + Ribitol [cytosol]

2. Ribitol dehydrogenase, EC 1.1.1.56
   NAD+ + Ribitol <-> H+ + NADH + D-Ribulose  (cytosol)
   Genes: fig_6666666_879901_peg_1809

3. RBK Dr, EC 2.7.1.16, 2.7.1.47
   ATP + D-Ribulose -> ADP + H+ + D-Ribulose 5-phosphate  (cytosol)
   Genes: fig_6666666_879901_peg_3970

Genes: fig_6666666_879901_peg_3970, fig_6666666_879901_peg_1809